One subsystem of Gordonibacter pamelaeae 7-10-1-bT, DSM 19378 (opencobra/cobratoolbox), a genome-scale metabolic model of Gordonibacter pamelaeae: 27 reactions and 11 genes.

reaction | equation | compartment | EC | gene rule | PMID
3-hydroxyisobutyryl-CoA hydrolase | (S)-3-Hydroxyisobutyryl-CoA + H2O -> 3-hydroxy-2-methylpropanoate + CoA + H+ | cytosol | 3.1.2.4 | - | -
3-hydroxyisobutyrate dehydrogenase | 3-hydroxy-2-methylpropanoate + NAD+ -> H+ + (S)-Methylmalonate semialdehyde + NADH | cytosol | 1.1.1.35 | - | -
(S)-Methylmalonate semialdehyde:NAD+ oxidoreductase (CoA-propanoylating) | CoA + (S)-Methylmalonate semialdehyde + NAD+ -> CO2 + NADH + Propanoyl-CoA | cytosol | 1.2.1.27 | - | -
(S)-2-methylbutanoyl-CoA:oxygen 2,3-oxidoreductase | 2 2-methylbutanoyl-CoA(4-) + O2 -> 2 2-methylcrotonoyl-CoA(4-) + 2 H2O | cytosol | 1.3.99.2 | 657308.3.peg.1999 | -
dihydroxy-acid dehydratase (2,3-dihydroxy-3-methylbutanoate) | (R)-2,3-Dihydroxy-3-methylbutanoate -> 3-methyl-2-oxobutanoate + H2O | cytosol | 4.2.1.9 | - | -
3-methyl-2-oxobutanoate synthase | 3-Carboxy-3-hydroxy-4-methylpentanoate + CoA + H+ <-> 3-methyl-2-oxobutanoate + Acetyl-CoA + H2O | cytosol | - | 657308.3.peg.1832 | -
2-oxoisovalerate dehydrogenase (acylating; 3-methyl-2-oxobutanoate) | 3-methyl-2-oxobutanoate + CoA + NAD+ -> CO2 + isobutyryl-CoA(4-) + NADH | cytosol | 1.2.1.25 | - | -
acyl-CoA dehydrogenase (Isobutiryl-CoA) | 2 isobutyryl-CoA(4-) + O2 -> 2 2-Methylprop-2-enoyl-CoA + 2 H2O | cytosol | 1.3.99.2 | 657308.3.peg.1999 | -
Valine Transaminase | 2-Oxoglutarate + L-valine <-> 3-methyl-2-oxobutanoate + L-glutamate(1-) | cytosol | 2.6.1.42, 2.6.1.6 | 657308.3.peg.657 | -
Isoleucine Transaminase | 2-Oxoglutarate + L-isoleucine <-> 3-methyl-2-oxopentanoate + L-glutamate(1-) | cytosol | 2.6.1.42 | 657308.3.peg.657 | -
Leucine Transaminase | 2-Oxoglutarate + L-leucine <-> 4-methyl-2-oxopentanoate + L-glutamate(1-) | cytosol | 2.6.1.42, 2.6.1.6, 2.6.1.67 | 657308.3.peg.657 | -
citramalate synthase | Acetyl-CoA + H2O + pyruvate -> (R)-2-Methylmalate + CoA + H+ | cytosol | - | 657308.3.peg.656 | -
3-isopropylmalate dehydrogenase (EC 1.1.1.85) | 3-Carboxy-2-hydroxy-4-methylpentanoate + NAD+ <-> 3-Carboxy-4-methyl-2-oxopentanoate + H+ + NADH | cytosol | - | 657308.3.peg.557 and 657308.3.peg.558 | -
2-Oxo-4-methyl-3-carboxypentanoate decarboxylation | 3-Carboxy-4-methyl-2-oxopentanoate + H+ -> 4-methyl-2-oxopentanoate + CO2 | cytosol | 1.1.1.85 | - | -
3-isopropylmalate dehydratase | 3-Carboxy-2-hydroxy-4-methylpentanoate <-> 2-Isopropylmaleate + H2O | cytosol | 4.2.1.33 | 657308.3.peg.559 and 657308.3.peg.560 | -
2-isopropylmalate hydratase | 2-Isopropylmaleate + H2O <-> 3-Carboxy-3-hydroxy-4-methylpentanoate | cytosol | 4.2.1.33 | 657308.3.peg.559 and 657308.3.peg.560 | -
ketol-acid reductoisomerase (2,3-dihydroxy-3-methylbutanoate) | (R)-2,3-Dihydroxy-3-methylbutanoate + NADP+ <-> (S)-2-Acetolactate + H+ + NADPH | cytosol | 1.1.1.383, 1.1.1.86 | 657308.3.peg.1882 | -
2-Acetolactate pyruvate-lyase (carboxylating) | (S)-2-Acetolactate + Thiamine diphosphate <-> Hydroxy ethyl Thiamin diphosphate + pyruvate | cytosol | 2.2.1.6 | 657308.3.peg.1883 and 657308.3.peg.1884 | -
(S)-2-Aceto-2-hydroxybutanoate pyruvate-lyase (carboxylating) | 2-Oxobutanoate + Hydroxy ethyl Thiamin diphosphate <-> (S)-2-Aceto-2-hydroxybutanoate + Thiamine diphosphate | cytosol | - | 657308.3.peg.1883 and 657308.3.peg.1884 | -
(S)-2-Aceto-2-hydroxybutanoate isomerase | (S)-2-Aceto-2-hydroxybutanoate <-> (R)-3-Hydroxy-3-methyl-2-oxopentanoate | cytosol | - | 657308.3.peg.1882 | -
(R)-2,3-Dihydroxy-3-methylpentanoate:NADP+ oxidoreductase | (R)-2,3-Dihydroxy-3-methylpentanoate + NADP+ <-> (R)-3-Hydroxy-3-methyl-2-oxopentanoate + H+ + NADPH | cytosol | - | 657308.3.peg.1882 | -
ketol-acid reductoisomerase (2-Acetolactate) | (S)-2-Aceto-2-hydroxybutanoate + H+ + NADPH <-> (R)-2,3-Dihydroxy-3-methylpentanoate + NADP+ | cytosol | 1.1.1.86 | 657308.3.peg.1882 | -
Dihydroxy-acid dehydratase (2,3-dihydroxy-3-methylpentanoate) | (R)-2,3-Dihydroxy-3-methylpentanoate -> 3-methyl-2-oxopentanoate + H2O | cytosol | 4.2.1.9 | - | -
pyruvatethiamin diphosphate acetaldehydetransferase | H+ + pyruvate + Thiamine diphosphate -> CO2 + Hydroxy ethyl Thiamin diphosphate | cytosol | - | 657308.3.peg.1883 and 657308.3.peg.1884 | -
Lipoamide synthase | S-Acetyldihydrolipoamide + Thiamine diphosphate -> Hydroxy ethyl Thiamin diphosphate + lipoamide | cytosol | - | - | -
(S)-2-Acetolactate isomerase | (S)-2-Acetolactate <-> 2-Oxo-3-hydroxyisovalerate | cytosol | - | 657308.3.peg.1882 | -
ketol-acid reductoisomerase (2,3-dihydroxy-3-methylbutanoate) | (R)-2,3-Dihydroxy-3-methylbutanoate + NADP+ <-> 2-Oxo-3-hydroxyisovalerate + H+ + NADPH | cytosol | - | 657308.3.peg.1882 | -

Subsystem: Valine, leucine, and isoleucine metabolism